# Cardiolipin Biosynthesis CL(18:0/22:5(7Z,10Z,13Z,16Z,19Z)/22:5(7Z,10Z,13Z,16Z,19Z)/22:5(4Z,7Z,10Z,13Z,16Z)) (SMP0093843, PW094864)

Organism: Rattus norvegicus
Category: Metabolic

## Description
Cardiolipin (CL) is an important component of the inner mitochondrial membrane where it constitutes about 20% of the total lipid composition. It is essential for the optimal function of numerous enzymes that are involved in mitochondrial energy metabolism (Wikipedia). Cardiolipin biosynthesis occurs mainly in the mitochondria, but there also exists an alternative synthesis route for CDP-diacylglycerol that takes place in the endoplasmic reticulum. This second route may supplement this pathway. All membrane-localized enzymes are coloured dark green in the image. First, dihydroxyacetone phosphate (or glycerone phosphate) from glycolysis is used by the cytosolic enzyme glycerol-3-phosphate dehydrogenase [NAD(+)] to synthesize sn-glycerol 3-phosphate. Second, the mitochondrial outer membrane enzyme glycerol-3-phosphate acyltransferase esterifies an acyl-group to the sn-1 position of sn-glycerol 3-phosphate to form 1-acyl-sn-glycerol 3-phosphate (lysophosphatidic acid or LPA). Third, the enzyme 1-acyl-sn-glycerol-3-phosphate acyltransferase converts LPA into phosphatidic acid (PA or 1,2-diacyl-sn-glycerol 3-phosphate) by esterifying an acyl-group to the sn-2 position of the glycerol backbone. PA is then transferred to the inner mitochondrial membrane to continue cardiolipin synthesis. Fourth, magnesium-dependent phosphatidate cytidylyltransferase catalyzes the conversion of PA into CDP-diacylglycerol. Fifth, CDP-diacylglycerol--glycerol-3-phosphate 3-phosphatidyltransferase synthesizes phosphatidylglycerophosphate (PGP). Sixth, phosphatidylglycerophosphatase and protein-tyrosine phosphatase dephosphorylates PGP to form phosphatidylglycerol (PG). Last, cardiolipin synthase catalyzes the synthesis of cardiolipin by transferring a phosphatidyl group from a second CDP-diacylglycerol to PG. It requires a divalent metal cation cofactor.

## Steps
1. NADH + Dihydroxyacetone phosphate + Hydrogen Ion => NAD + Glycerol 3-phosphate; catalysed by Glycerol-3-phosphate dehydrogenase [NAD(+)], cytoplasmic (Gpd1l)
2. Stearoyl-CoA + Glycerol 3-phosphate => Coenzyme A + LPA(18:0/0:0); catalysed by Glycerol-3-phosphate acyltransferase 2, mitochondrial (Gpat2)
3. Clupanodonoyl-CoA + LPA(18:0/0:0) => Coenzyme A + PA(18:0/22:5(7Z,10Z,13Z,16Z,19Z)); catalysed by 1-acylglycerol-3-phosphate O-acyltransferase 1
4. Transport: PA(18:0/22:5(7Z,10Z,13Z,16Z,19Z)) [Mitochondrial Outer Membrane] => PA(18:0/22:5(7Z,10Z,13Z,16Z,19Z)) [Mitochondrial Inner Membrane]
5. PA(18:0/22:5(7Z,10Z,13Z,16Z,19Z)) + Cytidine triphosphate => CDP-DG(18:0/22:5(7Z,10Z,13Z,16Z,19Z)) + Pyrophosphate; catalysed by Phosphatidate cytidylyltransferase (Cds2); EC 2.7.7.41
6. CDP-DG(18:0/22:5(7Z,10Z,13Z,16Z,19Z)) + Glycerol 3-phosphate => Cytidine monophosphate + PGP(18:0/22:5(7Z,10Z,13Z,16Z,19Z)); catalysed by CDP-diacylglycerol--glycerol-3-phosphate 3-phosphatidyltransferase (Pgs1); EC 2.7.8.5
7. Water + PGP(18:0/22:5(7Z,10Z,13Z,16Z,19Z)) => PG(18:0/22:5(7Z,10Z,13Z,16Z,19Z)) + Phosphate; catalysed by Phosphatidylglycerophosphatase and protein-tyrosine phosphatase 1 (Ptpmt1)
8. PG(18:0/22:5(7Z,10Z,13Z,16Z,19Z)) + CDP-DG(22:5(7Z,10Z,13Z,16Z,19Z)/22:5(4Z,7Z,10Z,13Z,16Z)) => Cytidine monophosphate + CL(18:0/22:5(7Z,10Z,13Z,16Z,19Z)/22:5(7Z,10Z,13Z,16Z,19Z)/22:5(4Z,7Z,10Z,13Z,16Z)); catalysed by Cardiolipin synthase (CMP-forming) (Crls1)

## Linked pathways
Glycolysis via Dihydroxyacetone phosphate

## Proteins
Phosphatidate cytidylyltransferase (Cds2, G3V8W2); Phosphatidylglycerophosphatase and protein-tyrosine phosphatase 1 (Ptpmt1, G3V7B6); CDP-diacylglycerol--glycerol-3-phosphate 3-phosphatidyltransferase (Pgs1, D4A5W8); Cardiolipin synthase (CMP-forming) (Crls1, Q5U2V5); Glycerol-3-phosphate dehydrogenase [NAD(+)] (Gpd1l, D3ZAP9); Glycerol-3-phosphate acyltransferase 2, mitochondrial (Gpat2, D3ZI76); 1-acylglycerol-3-phosphate O-acyltransferase 1

## Metabolites
CDP-DG(18:0/22:5(7Z,10Z,13Z,16Z,19Z)); CDP-DG(22:5(7Z,10Z,13Z,16Z,19Z)/22:5(4Z,7Z,10Z,13Z,16Z)); CL(18:0/22:5(7Z,10Z,13Z,16Z,19Z)/22:5(7Z,10Z,13Z,16Z,19Z)/22:5(4Z,7Z,10Z,13Z,16Z)); Clupanodonoyl-CoA; Coenzyme A; Cytidine monophosphate; Cytidine triphosphate; Dihydroxyacetone phosphate; Glycerol 3-phosphate; Hydrogen Ion; LPA(18:0/0:0); NAD; NADH; PA(18:0/22:5(7Z,10Z,13Z,16Z,19Z)); PG(18:0/22:5(7Z,10Z,13Z,16Z,19Z)); PGP(18:0/22:5(7Z,10Z,13Z,16Z,19Z)); Phosphate; Pyrophosphate; Stearoyl-CoA; Water